Organism: Rattus norvegicus
Category: Metabolite Pathway / Metabolic
Propagated by homology from SMP0021318

Reactions among these elements:
1. Dihydroxyacetone phosphate + NADH => Glycerol 3-phosphate + NAD; enzyme: Glycerol-3-phosphate dehydrogenase [NAD(+)], cytoplasmic
2. Palmitoleyl-CoA + Glycerol 3-phosphate => Coenzyme A + LysoPA(16:1(9Z)/0:0); enzyme: Glycerol-3-phosphate acyltransferase (Gpat2), glycerol-3-phosphate acyltransferase
3. LysoPA(16:1(9Z)/0:0) + Myristoleoyl-CoA => Coenzyme A + PA(16:1(9Z)/14:1(9Z)); enzyme: 1-Acyl-sn-glycerol-3-phosphate acyltransferase
4. PA(16:1(9Z)/14:1(9Z)) + Water => DG(16:1(9Z)/14:1(9Z)/0:0) + Phosphate; enzyme: Phosphatidate phosphatase
5. DG(16:1(9Z)/14:1(9Z)/0:0) + Docosahexaenoyl-CoA => TG(16:1(9Z)/14:1(9Z)/22:6(4Z,7Z,10Z,13Z,16Z,19Z)) + Coenzyme A; enzyme: Diacylglycerol O-acyltransferase

Proteins:
Glycerol-3-phosphate dehydrogenase [NAD(+)], cytoplasmic (Gpd1, Q5I0F4)

Metabolites:
Coenzyme A; DG(16:1(9Z)/14:1(9Z)/0:0); Dihydroxyacetone phosphate; Docosahexaenoyl-CoA; Glycerol 3-phosphate; Hydrogen Ion; LysoPA(16:1(9Z)/0:0); Myristoleoyl-CoA; NAD; NADH; PA(16:1(9Z)/14:1(9Z)); Palmitoleyl-CoA; Phosphate; TG(16:1(9Z)/14:1(9Z)/22:6(4Z,7Z,10Z,13Z,16Z,19Z)); Water

Description:
A triglyceride (TG, triacylglycerol, TAG, or triacylglyceride) is an ester derived from glycerol and three fatty acids. Triglycerides are the main constituents of body fat in humans and other animals, as well as vegetable fat. They are also present in the blood to enable the bidirectional transference of adipose fat and blood glucose from the liver, and are a major component of human skin oils. (Wikipedia) De novo biosynthesis of triglycerides is also known as the phosphatidic acid pathway, and it is mainly associated with the liver and adipose tissue. All membrane-localized enzymes are coloured dark green in the image. First, dihydroxyacetone phosphate (or glycerone phosphate) from glycolysis is used by the cytosolic enzyme glycerol-3-phosphate dehydrogenase [NAD(+)] to synthesize sn-glycerol 3-phosphate. Second, the mitochondrial outer membrane enzyme glycerol-3-phosphate acyltransferase esterifies an acyl-group to the sn-1 position of sn-glycerol 3-phosphate to form 1-acyl-sn-glycerol 3-phosphate (lysophosphatidic acid or LPA). The next three steps are localized to the endoplasmic reticulum membrane. The enzyme 1-acyl-sn-glycerol-3-phosphate acyltransferase converts LPA into phosphatidic acid (1,2-diacyl-sn-glycerol 3-phosphate) by esterifying an acyl-group to the sn-2 position of the glycerol backbone. Next, magnesium-dependent phosphatidate phosphatase catalyzes the conversion of phosphatidic acid into diacylglycerol. Last, the enzyme diacylglycerol O-acyltransferase synthesizes triacylglycerol from diacylglycerol and a fatty acyl-CoA.

References:
PMID 15057822, PMID 22673903

Pathway: De Novo Triacylglycerol Biosynthesis TG(16:1(9Z)/14:1(9Z)/22:6(4Z,7Z,10Z,13Z,16Z,19Z)) (SMP0170817)